MODELID_3307911_with_groups (cnapy-org/metabolic-pathway-maps): Transport
Organism: Escherichia coli str. K-12 substr. MG1655
4 reactions and 3 genes.
The model file names no subsystems; reactions are grouped by the subsystem or pathway that their identifiers have in BiGG, VMH, KEGG or MetaCyc, so a group may be only a fragment of its pathway.

- periplasmic protein disulfide isomerase I (reduced) [periplasm] + Ubiquinone-8 [cytosol] => Ubiquinol-8 [cytosol] + periplasmic protein disulfide isomerase I (oxidized) [periplasm]. DsbA protein reoxidation reaction (aerobic), encoded by dsbA and dsbB.
- Menaquinone 8 [cytosol] + periplasmic protein disulfide isomerase I (reduced) [periplasm] => Menaquinol 8 [cytosol] + periplasmic protein disulfide isomerase I (oxidized) [periplasm]. DsbA protein reoxidation reaction (anaerobic), encoded by dsbA and dsbB.
- H+ [periplasm] + Adenosine [periplasm] <=> H+ [cytosol] + Adenosine [cytosol]. adenosine transport in via proton symport, reversible (periplasm), encoded by xapB.
- H+ [periplasm] + Inosine [periplasm] <=> H+ [cytosol] + Inosine [cytosol]. inosine transport in via proton symport, reversible (periplasm), encoded by xapB.